One subsystem of KBase model GCF_000025265.1, a genome-scale metabolic model of Conexibacter woesei DSM 14684: 10 reactions.
The model file names no subsystems; reactions are grouped by the subsystem or pathway that their identifiers have in BiGG, VMH, KEGG or MetaCyc, so a group may be only a fragment of its pathway.

- ATP + heptosyl-heptosyl-kdo2-lipidA → ADP + 4 H+ + phospho-heptosyl-heptosyl-kdo2-lipidA in the cytosol. LPS heptose kinase I (LPS core synthesis), no gene assigned.
- ADP-L-glycero-D-manno-heptose + phospho-heptosyl-heptosyl-kdo2-lipidA → ADP + heptosyl-phospho-heptosyl-heptosyl-kdo2-lipidA in the cytosol. heptosyltransferase III (LPS core synthesis), no gene assigned.
- ATP + heptosyl-phospho-heptosyl-heptosyl-kdo2-lipidA → ADP + H+ + phospho-heptosyl-phospho-heptosyl-heptosyl-kdo2-lipidA in the cytosol. LPS heptose kinase II (LPS core synthesis), no gene assigned.
- CMP-KDO + phospho-heptosyl-phospho-heptosyl-heptosyl-kdo2-lipidA → CMP + H+ + kdo-phospho-heptosyl-phospho-heptosyl-heptosyl-kdo2-lipidA in the cytosol. 3-deoxy-D-manno-octulosonic acid transferase III (LPS core biosynthesis), no gene assigned.
- 4 H+ + dTDP-rhamnose + kdo-phospho-heptosyl-phospho-heptosyl-heptosyl-kdo2-lipidA → dTDP + inner core oligosaccharide lipid A in the cytosol. rhamnosyltransferase I (LPS core biosynthesis), no gene assigned.
- UDP-glucose + inner core oligosaccharide lipid A → UDP + 4 H+ + glucosyl-inner core oligosaccharide lipid A in the cytosol. glucosyltransferase I (LPS core synthesis), no gene assigned.
- UDP-glucose + glucosyl-inner core oligosaccharide lipid A → UDP + galactosyl-glucosyl-inner core oligosaccharide lipid A in the cytosol. galactosyltransferase I (LPS core synthesis), no gene assigned.
- UDP-glucose + galactosyl-glucosyl-inner core oligosaccharide lipid A → UDP + glucosyl-galactosyl-glucosyl-inner core oligosaccharide lipid A in the cytosol. glucosyltransferase II (LPS core synthesis), no gene assigned.
- UDP-glucose + glucosyl-galactosyl-glucosyl-inner core oligosaccharide lipid A → UDP + glucosyl-glucosyl-galactosyl-glucosyl-inner core oligosaccharide lipid A in the cytosol. glucosyltransferase III (LPS core synthesis), no gene assigned.
- ADP-L-glycero-D-manno-heptose + glucosyl-glucosyl-galactosyl-glucosyl-inner core oligosaccharide lipid A → ADP + core oligosaccharide lipid A in the cytosol. heptosyltransferase IV (LPS core synthesis), no gene assigned.

Subsystem: Lipopolysaccharide Biosynthesis / Recycling